S. cerevisiae genome-scale model (desmondlun/MOST): Porphyrin metabolism
Organism: an organism or community that the file does not name
9 reactions.

- glycine + succinyl-CoA -> 5-aminolevulinate + CO2 + coenzyme A in the mitochondria. 5-aminolevulinate synthase, mitochondrial (EC 2.3.1.37), no gene assigned.
- oxygen [cytosol] + protoporphyrinogen [mitochondria] -> protoporphyrin [mitochondria]. Protoporphyrinogen oxidase (EC 1.3.3.4), no gene assigned.
- protoporphyrin -> heme in the mitochondria. Ferrochelatase, mitochondrial (EC 4.99.1.1), no gene assigned.
- 2 5-aminolevulinate -> porphobilinogen in the cytosol. Porphobilinogen synthase (EC 4.2.1.24), no gene assigned.
- 4 porphobilinogen -> hydroxymethylbilane + 4 NH3 in the cytosol. Porphobilinogen deaminase (EC 2.5.1.61), no gene assigned.
- hydroxymethylbilane -> uroporphyrinogen III in the cytosol. Uroporphyrinogen-III synthase (EC 4.2.1.75), no gene assigned.
- uroporphyrinogen III -> 4 CO2 + coproporphyrinogen in the cytosol. Uroporphyrinogen decarboxylase (EC 4.1.1.37), no gene assigned.
- coproporphyrinogen + oxygen -> 2 CO2 + protoporphyrinogen in the cytosol. Coproporphyrinogen III oxidase (EC 1.3.3.3), no gene assigned.
- S-adenosyl-L-methionine + uroporphyrinogen III -> S-adenosyl-L-homocysteine + sirohydrochlorin in the cytosol. Uroporphyrinogen-III C-methyltransferase (EC 2.1.1.107), no gene assigned.